blankName (MetNetComp/sbml2escher): Leukotriene metabolism
Organism: Homo sapiens
170 reactions and 199 genes.

- H+ + leukotriene C4 → 5-L-gamma-glutamyl + LTD4 in the extracellular. MAR01084 (EC 2.3.2.2), encoded by GGT5 or GGT1 or GGTLC2 or GGT7 or GGTLC1 or GGT6. PMID 6122208.
- H2O + LTD4 → glycine + leukotriene E4 in the extracellular. MAR01085 (EC 3.4.13.19), encoded by DPEP1 or DPEP3 or DPEP2. PMID 3563417, 6293969.
- CoA + H+ + N-acetyl-LTE4 ⇌ acetyl-CoA + leukotriene E4 in the cytosol. MAR01088 (EC 2.3.1.-), encoded by ZDHHC6 or HHAT or LPCAT2 or NAT14 or SH3GLB1 or ZDHHC8 or PNPLA3 or NAA10 or PORCN or ZDHHC15 or PLA2G15 or ZDHHC2 or YKT6 or NAT9 or NAA40 or LPCAT3 or NAA50 or NAA60 or LPGAT1 or MBOAT7 or PLAAT2 or NAT10 or ZDHHC4 or ESCO1 or MBOAT2 or NAT8 or LPCAT1 or ZDHHC7 or ZDHHC5 or ZDHHC1 or ZDHHC12 or ZDHHC3 or ZDHHC19 or NAT16 or ZDHHC16 or ESCO2 or MBOAT1 or LCLAT1 or NAA20 or ZDHHC24 or ZDHHC14 or ZDHHC21 or LPCAT4 or ZDHHC13 or ZDHHC22 or MBOAT4 or ZDHHC20 or DGAT2L6 or ZDHHC23 or SATL1 or ZDHHC17 or ZDHHC9 or ZDHHC11 or GLYATL3 or ZDHHC18 or ZDHHC11B or NAA80. PMID 9870464, 9755286, 10833489, 9526099.
- H+ + leukotriene E4 → 11-trans-LTE4 in the cytosol. MAR01087, no gene assigned.
- CoA + H+ + N-acetyl-LTE4 ⇌ acetyl-CoA + leukotriene E4 in the nucleus. MAR01091 (EC 2.3.1.-), encoded by ZDHHC6 or HHAT or LPCAT2 or NAT14 or SH3GLB1 or ZDHHC8 or PNPLA3 or NAA10 or PORCN or ZDHHC15 or PLA2G15 or ZDHHC2 or YKT6 or NAT9 or NAA40 or LPCAT3 or NAA50 or NAA60 or LPGAT1 or MBOAT7 or PLAAT2 or NAT10 or ZDHHC4 or ESCO1 or MBOAT2 or NAT8 or LPCAT1 or ZDHHC7 or ZDHHC5 or ZDHHC1 or ZDHHC12 or ZDHHC3 or ZDHHC19 or NAT16 or ZDHHC16 or ESCO2 or MBOAT1 or LCLAT1 or NAA20 or ZDHHC24 or ZDHHC14 or ZDHHC21 or LPCAT4 or ZDHHC13 or ZDHHC22 or MBOAT4 or ZDHHC20 or DGAT2L6 or ZDHHC23 or SATL1 or ZDHHC17 or ZDHHC9 or ZDHHC11 or GLYATL3 or ZDHHC18 or ZDHHC11B or NAA80. PMID 9870464, 9755286, 10833489, 9526099.
- 5,6-epoxytetraene + H2O + NADP+ ⇌ H+ + leukotriene A4 + NADPH + O2 in the cytosol. MAR01093 (EC 1.13.11.31, 1.13.11.34), encoded by ALOX5 or ALOX12. PMID 10224163, 9870464, 11323741.
- H2O + leukotriene A4 → leukotriene B4 in the cytosol. (7E,9E,11Z,14Z)-(5S,6S)-5,6-Epoxyicosa-7,9,11,14-tetraenoate hydrolase (EC 3.3.2.6, 3.4.11.6), encoded by LTA4H or RNPEP. PMID 6490615, 2995393.
- leukotriene B4 + NAD+ → 12-keto-LTB4 + H+ + NADH in the cytosol. MAR01100 (EC 1.1.1.184), encoded by DHRS4 or CBR1 or CBR3. PMID 9862787, 11368003, 9799565.
- 12-keto-LTB4 + H+ + NADPH + O2 → 12-oxo-20-hydroxy-LTB4 + H2O + NADP+ in the cytosol. MAR01107 (EC 1.14.13.30), encoded by CYP4F11 or CYP4F22 or CYP4F2 or CYP4F8 or CYP4F3. PMID 9799565, 9862787, 11368003.
- 12-oxo-20-hydroxy-LTB4 + H+ + NADPH + O2 → 12-oxo-20-dihydroxy-LTB4 + H2O + NADP+ in the cytosol. MAR01109 (EC 1.14.13.30), encoded by CYP4F11 or CYP4F22 or CYP4F2 or CYP4F8 or CYP4F3. PMID 9799565, 9862787, 11368003.
- 12-oxo-20-dihydroxy-LTB4 + H+ + NADPH + O2 → 12-oxo-20-trihydroxy-LTB4 + H2O + NADP+ in the cytosol. MAR01111 (EC 1.14.13.30), encoded by CYP4F11 or CYP4F22 or CYP4F2 or CYP4F8 or CYP4F3. PMID 9799565, 9862787, 11368003.
- 12-oxo-20-carboxy-LTB4 + H+ + H2O ⇌ 12-oxo-20-trihydroxy-LTB4 in the cytosol. MAR01114, no gene assigned. PMID 9799565, 9862787, 11368003.
- 12,20-dioxo-LTB4 + H2O ⇌ 12-oxo-20-dihydroxy-LTB4 in the cytosol. MAR01113, no gene assigned. PMID 9799565, 9862787, 11368003.
- 12-keto-LTB4 + GSH ⇌ 12-oxo-c-LTB3 in the cytosol. MAR01119 (EC 2.5.1.18), encoded by MGST1 or GSTO2 or GSTP1 or MGST2 or GSTZ1 or GSTT2B or GSTM1 or GSTM5 or GSTM3 or MGST3 or PTGES or GSTO1 or HPGDS or GSTM4 or GSTA4 or GSTA3 or GSTA5 or GSTK1 or GSTM2 or GSTA1 or GSTA2. PMID 8244977.
- 10,11-dihydro-12R-hydroxy-LTC4 + NADP+ ⇌ 12-oxo-c-LTB3 + H+ + NADPH in the cytosol. MAR01123 (EC 1.1.1.184), encoded by DHRS4 or CBR1 or CBR3. PMID 8244977.
- 12-keto-LTB4 + H+ + NADH → 10,11-dihydro-12-oxo-LTB4 + NAD+ in the cytosol. MAR01228 (EC 1.3.1.-), encoded by PTGR1 or HSD17B12 or TECRL. PMID 9862787, 8244977.
- 10,11-dihydro-12-oxo-LTB4 + H+ + NADPH → 10,11-dihydro-LTB4 + NADP+ in the cytosol. MAR01231 (EC 1.1.1.184), encoded by DHRS4 or CBR1 or CBR3. PMID 9862787, 8244977.
- 10,11-dihydro-LTB4 + H+ + NADPH + O2 → 20-OH-10,11-dihydro-LTB4 + H2O + NADP+ in the cytosol. MAR01234 (EC 1.14.13.30), encoded by CYP4F11 or CYP4F22 or CYP4F2 or CYP4F8 or CYP4F3. PMID 9862787, 8244977.
- 20-OH-10,11-dihydro-LTB4 + H+ + NADPH + O2 → 10,11-dihydro-20-dihydroxy-LTB4 + H2O + NADP+ in the cytosol. MAR01236 (EC 1.14.13.30), encoded by CYP4F11 or CYP4F22 or CYP4F2 or CYP4F8 or CYP4F3. PMID 9862787, 8244977.
- 10,11-dihydro-20-dihydroxy-LTB4 + H+ + NADPH + O2 → 10,11-dihydro-20-trihydroxy-LTB4 + H2O + NADP+ in the cytosol. MAR01238 (EC 1.14.13.30), encoded by CYP4F11 or CYP4F22 or CYP4F2 or CYP4F8 or CYP4F3. PMID 9862787, 8244977.
- 10,11-dihydro-20-trihydroxy-LTB4 ⇌ 20-COOH-10,11-dihydro-LTB4 + H+ + H2O in the cytosol. MAR01241, no gene assigned.
- 20-COOH-10,11-dihydro-LTB4 + NADP+ → 20-COOH-LTB4 + H+ + NADPH in the cytosol. MAR01244 (EC 1.1.1.184), encoded by DHRS4 or CBR1 or CBR3. PMID 9862787, 8847485.
- 20-COOH-LTB4 + 2 H+ + NADH ⇌ 20-oxo-LTB4 + H2O + NAD+ in the cytosol. MAR01132 (EC 1.2.1.3), encoded by ALDH3A2 or ALDH2 or ALDH1B1 or ALDH9A1 or ALDH7A1. PMID 9799565, 9862787, 11368003.
- 20-OH-LTB4 + NAD+ ⇌ 20-oxo-LTB4 + H+ + NADH in the cytosol. MAR01129 (EC 1.1.1.1), encoded by ADHFE1 or ADH6 or ADH1A or ADH7 or ADH1B or ADH5 or ADH4 or ADH1C. PMID 9862787, 11368003, 9799565.
- 20-COOH-LTB4 + ATP + CoA → 20-CoA-20-oxo-LTB4 + AMP + PPi in the cytosol. MAR01248 (EC 6.2.1.3), encoded by ACSL4 or ACSBG1 or ACSL3 or ACSBG2 or SLC27A2 or ACSL1 or ACSL6 or ACSL5. PMID 9784915.
- 10,11-dihydro-LTB4 + ATP + CoA → 10,11-dihydro-LTB4-CoA + AMP + PPi in the cytosol. MAR01263 (EC 6.2.1.3), encoded by ACSL4 or ACSBG1 or ACSL3 or ACSBG2 or SLC27A2 or ACSL1 or ACSL6 or ACSL5. PMID 9784915.
- 10,11-dihydro-12-epi-LTB4 ⇌ 10,11-dihydro-LTB4 in the cytosol. MAR01285, no gene assigned. PMID 9862787, 8244977.
- 10,11-dihydro-12-epi-LTB4 + NADP+ ⇌ 10,11-dihydro-12-oxo-LTB4 + H+ + NADPH in the cytosol. MAR01280 (EC 1.1.1.184), encoded by DHRS4 or CBR1 or CBR3.
- H+ + leukotriene B4 + NADPH + O2 → 20-OH-LTB4 + H2O + NADP+ in the cytosol. (6Z,8E,10E,14Z)-(5S,12R)-5,12-dihydroxyicosa-6,8,10,14-tetraenoate,[reduced NADPH---hemoprotein reductase]:oxygen oxidoreductase (20-hydroxylating) (EC 1.14.13.30), encoded by CYP4F11 or CYP4F22 or CYP4F2 or CYP4F8 or CYP4F3.
- 20-OH-LTB4 + H+ + NADPH + O2 → 20-dihydroxy-LTB4 + H2O + NADP+ in the cytosol. (6Z,8E,10E,14Z)-(5S,12R)-5,12-dihydroxyicosa-6,8,10,14-tetraenoate,[reduced NADPH---hemoprotein reductase]:oxygen oxidoreductase (20-hydroxylating) (EC 1.14.13.30), encoded by CYP4F11 or CYP4F22 or CYP4F2 or CYP4F8 or CYP4F3. PMID 9799565, 9862787, 11368003.
- 20-dihydroxy-LTB4 + H+ + NADPH + O2 → 20-trihydroxy-LTB4 + H2O + NADP+ in the cytosol. MAR01139 (EC 1.14.13.30), encoded by CYP4F11 or CYP4F22 or CYP4F2 or CYP4F8 or CYP4F3. PMID 9799565, 9862787, 11368003.
- GSH + leukotriene A4 → leukotriene C4 in the cytosol. (7E,9E,11Z,14Z)-(5S,6S)-5,6-Epoxyicosa-7,9,11,14-tetraenoate:glutathione leukotriene-transferase (epoxide-ring-opening) (EC 4.4.1.20), encoded by LTC4S. PMID 8052639, 7937884.
- H2O + leukotriene C4 → glutamate + LTD4 in the cytosol. leukotriene-C4 hydrolase (EC 2.3.2.2), encoded by GGT5 or GGT1 or GGTLC2 or GGT7 or GGT6 or GGTLC3. PMID 1968061.
- H2O + leukotriene A4 → 12-epi-LTB4 in the cytosol. MAR01092, no gene assigned.
- H+ + leukotriene A4 + NADPH + O2 → 5,6-epoxytetraene + H2O + NADP+ in the nucleus. MAR01096 (EC 1.13.11.31, 1.13.11.34), encoded by ALOX5 or ALOX12. PMID 10224163, 9870464, 11323741.
- 13,14-dihydro-15-oxo-lipoxin A4 + NADP+ ⇌ 15-oxo-lipoxin A4 + H+ + NADPH in the cytosol. MAR01098 (EC 1.1.1.-), encoded by HSD17B14 or HSD3B7 or DHRS2 or HTATIP2 or RDH10 or MDH1B or RDH12 or CBR4 or CTBP1 or RDH13 or BDH2 or HSD11B1L or SDR9C7 or SDR16C5 or HSD11B2 or SDR42E2 or SDR42E1 or WWOX or AKR1C1 or ADH5 or AKR1B10 or HSD17B11 or AKR1C4 or HSD17B8 or AKR1B15 or RDH14. PMID 10837478.
- 15-oxo-lipoxin A4 + H+ + NADH ⇌ lipoxin A4 + NAD+ in the cytosol. MAR01097 (EC 1.1.1.141), encoded by HPGD.
- 13,14-dihydro-15-oxo-lipoxin A4 + H+ + NADPH ⇌ 13,14-dihydro-lipoxin A4 + NADP+ in the cytosol. MAR01099 (EC 1.1.1.141), encoded by HPGD.
- leukotriene B4 + NAD+ → 12-keto-LTB4 + H+ + NADH in the mitochondria. MAR01101 (EC 1.1.1.184), encoded by DHRS4 or CBR1 or CBR3. PMID 9862787, 11368003, 9799565.
- 12-keto-LTB4 + GSH ⇌ 12-oxo-c-LTB3 in the mitochondria. MAR01120 (EC 2.5.1.18), encoded by MGST1 or GSTO2 or GSTP1 or MGST2 or GSTZ1 or GSTT2B or GSTM1 or GSTM5 or GSTM3 or MGST3 or PTGES or GSTO1 or HPGDS or GSTM4 or GSTA4 or GSTA3 or GSTA5 or GSTK1 or GSTM2 or GSTA1 or GSTA2. PMID 8244977.
- 10,11-dihydro-12R-hydroxy-LTC4 + NADP+ ⇌ 12-oxo-c-LTB3 + H+ + NADPH in the mitochondria. MAR01124 (EC 1.1.1.184), encoded by DHRS4 or CBR1 or CBR3. PMID 8244977.
- 12-keto-LTB4 + H+ + NADH → 10,11-dihydro-12-oxo-LTB4 + NAD+ in the mitochondria. MAR01229 (EC 1.3.1.-), encoded by PTGR1 or HSD17B12 or TECRL. PMID 9862787, 8244977.
- 10,11-dihydro-12-oxo-LTB4 + H+ + NADPH → 10,11-dihydro-LTB4 + NADP+ in the mitochondria. MAR01232 (EC 1.1.1.184), encoded by DHRS4 or CBR1 or CBR3. PMID 9862787, 8244977.
- 10,11-dihydro-LTB4 + ATP + CoA → 10,11-dihydro-LTB4-CoA + AMP + PPi in the mitochondria. MAR01264 (EC 6.2.1.3), encoded by ACSL4 or ACSBG1 or ACSL3 or ACSBG2 or SLC27A2 or ACSL1 or ACSL6 or ACSL5. PMID 9784915.
- 10,11-dihydro-LTB4-CoA + O2 → 5(S),12(R)-dihydroxy-eicosa-2,8-trans-6,14-cis-tetraenoyl-CoA + H2O2 in the mitochondria. MAR01270 (EC 1.3.3.6), encoded by ACOX3 or ACOX1. PMID 11368003, 9862787.
- 5(S),12(R)-dihydroxy-eicosa-2,8-trans-6,14-cis-tetraenoyl-CoA + H2O → 3(S),5(S),12(R)-trihydroxy-eicosa-8-trans-6,14-cis-trienoyl-CoA in the mitochondria. MAR01272 (EC 4.2.1.17), encoded by HADHA. PMID 11368003, 9862787.
- 3(S),5(S),12(R)-trihydroxy-eicosa-8-trans-6,14-cis-trienoyl-CoA + NAD+ → 3-oxo-5(S),12(R)-dihydroxy-eicosa-8-trans-6,14-cis-trienoyl-CoA + H+ + NADH in the mitochondria. MAR01274 (EC 1.1.1.35, 1.1.1.211), encoded by HSD17B10 and HADHA and HADH. PMID 11368003, 9862787.
- 3-oxo-5(S),12(R)-dihydroxy-eicosa-8-trans-6,14-cis-trienoyl-CoA + CoA → 3(S),10(R)-OH-octadeca-6-trans-4,12-cis-trienoyl-CoA + acetyl-CoA in the mitochondria. MAR01276 (EC 2.3.1.16, 1.1.1.211), encoded by HADHA and HADHB and ACAA2. PMID 9862787, 11368003.
- 3(S),10(R)-OH-octadeca-6-trans-4,12-cis-trienoyl-CoA + H2O → 3(S),10(R)-OH-octadeca-6-trans-4,12-cis-trienoate + CoA + H+ in the mitochondria. MAR01278 (EC 3.1.2.2), encoded by ACOT7 or ACOT2 or BAAT or ACOT4 or ACOT1 or ACOT6. PMID 11673457.
- 10,11-dihydro-12-epi-LTB4 + NADP+ ⇌ 10,11-dihydro-12-oxo-LTB4 + H+ + NADPH in the mitochondria. MAR01281 (EC 1.1.1.184), encoded by DHRS4 or CBR1 or CBR3.
- leukotriene B4 + NADP+ → 12-keto-LTB4 + H+ + NADPH in the mitochondria. MAR01102 (EC 1.1.1.184), encoded by DHRS4 or CBR1 or CBR3. PMID 7929234, 1326548.
- leukotriene B4 + NAD+ → 12-keto-LTB4 + H+ + NADH in the endoplasmic reticulum. MAR01103 (EC 1.1.1.184), encoded by DHRS4 or CBR1 or CBR3. PMID 9862787, 11368003, 9799565.
- 12-keto-LTB4 + H+ + NADPH + O2 → 12-oxo-20-hydroxy-LTB4 + H2O + NADP+ in the endoplasmic reticulum. MAR01108 (EC 1.14.13.30), encoded by CYP4F11 or CYP4F22 or CYP4F2 or CYP4F8 or CYP4F3. PMID 9799565, 9862787, 11368003.
- 12-oxo-20-hydroxy-LTB4 + H+ + NADPH + O2 → 12-oxo-20-dihydroxy-LTB4 + H2O + NADP+ in the endoplasmic reticulum. MAR01110 (EC 1.14.13.30), encoded by CYP4F11 or CYP4F22 or CYP4F2 or CYP4F8 or CYP4F3. PMID 9799565, 9862787, 11368003.
- 12-oxo-20-dihydroxy-LTB4 + H+ + NADPH + O2 → 12-oxo-20-trihydroxy-LTB4 + H2O + NADP+ in the endoplasmic reticulum. MAR01112 (EC 1.14.13.30), encoded by CYP4F11 or CYP4F22 or CYP4F2 or CYP4F8 or CYP4F3. PMID 9799565, 9862787, 11368003.
- 12-oxo-20-carboxy-LTB4 + H+ + H2O ⇌ 12-oxo-20-trihydroxy-LTB4 in the endoplasmic reticulum. MAR01115, no gene assigned. PMID 9799565, 9862787, 11368003.
- 12-keto-LTB4 + GSH ⇌ 12-oxo-c-LTB3 in the endoplasmic reticulum. MAR01121 (EC 2.5.1.18), encoded by MGST1 or GSTO2 or GSTP1 or MGST2 or GSTZ1 or GSTT2B or GSTM1 or GSTM5 or GSTM3 or MGST3 or PTGES or GSTO1 or HPGDS or GSTM4 or GSTA4 or GSTA3 or GSTA5 or GSTK1 or GSTM2 or GSTA1 or GSTA2. PMID 8244977.
- leukotriene B4 + NADP+ → 12-keto-LTB4 + H+ + NADPH in the peroxisome. MAR01105 (EC 1.1.1.184), encoded by DHRS4 or CBR1 or CBR3. PMID 7929234, 1326548.
- 12-keto-LTB4 + GSH ⇌ 12-oxo-c-LTB3 in the peroxisome. MAR01122 (EC 2.5.1.18), encoded by MGST1 or GSTO2 or GSTP1 or MGST2 or GSTZ1 or GSTT2B or GSTM1 or GSTM5 or GSTM3 or MGST3 or PTGES or GSTO1 or HPGDS or GSTM4 or GSTA4 or GSTA3 or GSTA5 or GSTK1 or GSTM2 or GSTA1 or GSTA2. PMID 8244977.
- 10,11-dihydro-12R-hydroxy-LTC4 + NADP+ ⇌ 12-oxo-c-LTB3 + H+ + NADPH in the peroxisome. MAR01125 (EC 1.1.1.184), encoded by DHRS4 or CBR1 or CBR3. PMID 8244977.
- 12-keto-LTB4 + H+ + NADH → 10,11-dihydro-12-oxo-LTB4 + NAD+ in the peroxisome. MAR01230 (EC 1.3.1.-), encoded by PTGR1 or HSD17B12 or TECRL. PMID 9862787, 8244977.
- 10,11-dihydro-12-oxo-LTB4 + H+ + NADPH → 10,11-dihydro-LTB4 + NADP+ in the peroxisome. MAR01233 (EC 1.1.1.184), encoded by DHRS4 or CBR1 or CBR3. PMID 9862787, 8244977.
- 10,11-dihydro-LTB4 + ATP + CoA → 10,11-dihydro-LTB4-CoA + AMP + PPi in the peroxisome. MAR01266 (EC 6.2.1.3), encoded by ACSL4 or ACSBG1 or ACSL3 or ACSBG2 or SLC27A2 or ACSL1 or ACSL6 or ACSL5. PMID 9784915.
- 10,11-dihydro-LTB4-CoA + FAD → 5(S),12(R)-dihydroxy-eicosa-2,8-trans-6,14-cis-tetraenoyl-CoA + FADH2 in the peroxisome. MAR01271 (EC 1.3.3.6), encoded by ACOX3 or ACOX1. PMID 11368003, 9862787.
- 5(S),12(R)-dihydroxy-eicosa-2,8-trans-6,14-cis-tetraenoyl-CoA + H2O → 3(S),5(S),12(R)-trihydroxy-eicosa-8-trans-6,14-cis-trienoyl-CoA in the peroxisome. MAR01273 (EC 4.2.1.17), encoded by HADHA and EHHADH and ECI1 and ECI2. PMID 11368003, 9862787.
- 3(S),5(S),12(R)-trihydroxy-eicosa-8-trans-6,14-cis-trienoyl-CoA + NAD+ → 3-oxo-5(S),12(R)-dihydroxy-eicosa-8-trans-6,14-cis-trienoyl-CoA + H+ + NADH in the peroxisome. MAR01275 (EC 1.1.1.35, 1.1.1.211), encoded by ACAA1 and EHHADH and HSD17B4. PMID 11368003, 9862787.
- 3-oxo-5(S),12(R)-dihydroxy-eicosa-8-trans-6,14-cis-trienoyl-CoA + CoA → 3(S),10(R)-OH-octadeca-6-trans-4,12-cis-trienoyl-CoA + acetyl-CoA in the peroxisome. MAR01277 (EC 2.3.1.16), encoded by ACAA1 and MYO5B. PMID 9862787, 11368003.
- 3(S),10(R)-OH-octadeca-6-trans-4,12-cis-trienoyl-CoA + H2O → 3(S),10(R)-OH-octadeca-6-trans-4,12-cis-trienoate + CoA + H+ in the peroxisome. MAR01279 (EC 3.1.2.2), encoded by ACOT7 or ACOT2 or BAAT or ACOT4 or ACOT1 or ACOT6. PMID 11673457.
- 10,11-dihydro-12-epi-LTB4 + NADP+ ⇌ 10,11-dihydro-12-oxo-LTB4 + H+ + NADPH in the peroxisome. MAR01282 (EC 1.1.1.184), encoded by DHRS4 or CBR1 or CBR3.
- leukotriene B4 + NAD+ → 12-keto-LTB4 + H+ + NADH in the peroxisome. MAR01106 (EC 1.1.1.184), encoded by DHRS4 or CBR1 or CBR3. PMID 9862787, 11368003, 9799565.
- 12-oxo-10,11-dihydro-20-COOH-LTB4 + NADP+ ⇌ 12-oxo-20-carboxy-LTB4 + H+ + NADPH in the cytosol. MAR01116 (EC 1.1.1.184), encoded by DHRS4 or CBR1 or CBR3. PMID 8244977, 9862787.
- 12-oxo-10,11-dihydro-20-COOH-LTB4 + NADP+ ⇌ 12-oxo-20-carboxy-LTB4 + H+ + NADPH in the endoplasmic reticulum. MAR01117 (EC 1.1.1.184), encoded by DHRS4 or CBR1 or CBR3. PMID 8244977, 9862787.
- H+ + leukotriene B4 + NADPH + O2 → 20-OH-LTB4 + H2O + NADP+ in the mitochondria. (6Z,8E,10E,14Z)-(5S,12R)-5,12-dihydroxyicosa-6,8,10,14-tetraenoate,[reduced NADPH---hemoprotein reductase]:oxygen oxidoreductase (20-hydroxylating) (EC 1.14.13.30), encoded by CYP4F11 or CYP4F22 or CYP4F2 or CYP4F8 or CYP4F3.
- 20-OH-LTB4 + NAD+ ⇌ 20-oxo-LTB4 + H+ + NADH in the mitochondria. MAR01130 (EC 1.1.1.1), encoded by ADHFE1 or ADH6 or ADH1A or ADH7 or ADH1B or ADH5 or ADH4 or ADH1C. PMID 9862787, 11368003, 9799565.
- 20-COOH-LTB4 + 2 H+ + NADH ⇌ 20-oxo-LTB4 + H2O + NAD+ in the mitochondria. MAR01133 (EC 1.2.1.3), encoded by ALDH3A2 or ALDH2 or ALDH1B1 or ALDH9A1 or ALDH7A1. PMID 9799565, 9862787, 11368003.
- H+ + leukotriene B4 + NADPH + O2 → 20-OH-LTB4 + H2O + NADP+ in the endoplasmic reticulum. (6Z,8E,10E,14Z)-(5S,12R)-5,12-dihydroxyicosa-6,8,10,14-tetraenoate,[reduced NADPH---hemoprotein reductase]:oxygen oxidoreductase (20-hydroxylating) (EC 1.14.13.30), encoded by CYP4F11 or CYP4F22 or CYP4F2 or CYP4F8 or CYP4F3.
- 20-OH-LTB4 + NAD+ ⇌ 20-oxo-LTB4 + H+ + NADH in the endoplasmic reticulum. MAR01131 (EC 1.1.1.1), encoded by ADHFE1 or ADH6 or ADH1A or ADH7 or ADH1B or ADH5 or ADH4 or ADH1C. PMID 9862787, 11368003, 9799565.
- 20-COOH-LTB4 + 2 H+ + NADH ⇌ 20-oxo-LTB4 + H2O + NAD+ in the endoplasmic reticulum. MAR01134 (EC 1.2.1.3), encoded by ALDH3A2 or ALDH2 or ALDH1B1 or ALDH9A1 or ALDH7A1. PMID 9799565, 9862787, 11368003.
- 20-dihydroxy-LTB4 ⇌ 20-oxo-LTB4 + H2O in the endoplasmic reticulum. MAR01136, no gene assigned. PMID 9799565, 9862787, 11368003.
- 20-OH-LTB4 + H+ + NADPH + O2 → 20-dihydroxy-LTB4 + H2O + NADP+ in the endoplasmic reticulum. (6Z,8E,10E,14Z)-(5S,12R)-5,12-dihydroxyicosa-6,8,10,14-tetraenoate,[reduced NADPH---hemoprotein reductase]:oxygen oxidoreductase (20-hydroxylating) (EC 1.14.13.30), encoded by CYP4F11 or CYP4F22 or CYP4F2 or CYP4F8 or CYP4F3. PMID 9799565, 9862787, 11368003.
- 20-dihydroxy-LTB4 + H+ + NADPH + O2 → 20-trihydroxy-LTB4 + H2O + NADP+ in the endoplasmic reticulum. MAR01140 (EC 1.14.13.30), encoded by CYP4F11 or CYP4F22 or CYP4F2 or CYP4F8 or CYP4F3. PMID 9799565, 9862787, 11368003.
- 20-COOH-LTB4 + H+ + H2O ⇌ 20-trihydroxy-LTB4 in the endoplasmic reticulum. MAR01142, no gene assigned. PMID 9799565, 9862787, 11368003.
- 5-oxo-6-trans-LTB4 + H+ + NADPH ⇌ 6-trans-LTB4 + NADP+ in the cytosol. MAR01146 (EC 1.1.1.184), encoded by DHRS4 or CBR1 or CBR3. PMID 9694844.
- 5-oxo-6-trans-LTB4 + H+ + NADPH ⇌ 6-trans-LTB4 + NADP+ in the mitochondria. MAR01147 (EC 1.1.1.184), encoded by DHRS4 or CBR1 or CBR3. PMID 9694844.
- 5-oxo-6-trans-LTB4 + H+ + NADPH ⇌ 6-trans-LTB4 + NADP+ in the peroxisome. MAR01148 (EC 1.1.1.184), encoded by DHRS4 or CBR1 or CBR3. PMID 9694844.
- 5-oxo-6-trans-LTB4 + H+ + NADPH ⇌ 6,7-dihydro-5-oxo-LTB4 + NADP+ in the cytosol. MAR01149, encoded by CYP3A43 or CYP2D6 or CYP3A5 or CYP2C18 or CYP2E1 or CYP2J2 or CYP19A1 or CYP1B1 or CYP2C9 or CYP2C8 or CYP1A1 or CYP1A2 or CYP4B1 or CYP2U1 or CYP3A4 or CYP3A7 or CYP2S1 or CYP4F11 or CYP4Z1 or CYP4F12 or CYP4X1 or CYP4F8 or CYP2B6 or CYP2F1 or CYP2A13 or CYP2A7 or CYP2A6.
- 6,7-dihydro-5-oxo-LTB4 + H+ + NADPH ⇌ 6,7-dihydro-LTB4 + NADP+ in the cytosol. MAR01153 (EC 1.14.14.1), encoded by CYP3A43 or CYP2D6 or CYP3A5 or CYP2C18 or CYP2E1 or CYP2J2 or CYP19A1 or CYP1B1 or CYP2C9 or CYP2C8 or CYP1A1 or CYP1A2 or CYP4B1 or CYP2U1 or CYP3A4 or CYP3A7 or CYP2C19 or CYP2S1 or CYP4F11 or CYP4Z1 or CYP4F12 or CYP4X1 or CYP4F8 or CYP2B6 or CYP2F1 or CYP2A13 or CYP2A7 or CYP2A6. PMID 9694844.
- 6,7-dihydro-5-oxo-LTB4 + ATP + CoA → 5-oxo-12(R)-hydroxy-eicosa-(8E,10E,14Z)-trienoyl-CoA + AMP + PPi in the cytosol. MAR01157 (EC 6.2.1.3), encoded by ACSL4 or ACSBG1 or ACSL3 or ACSBG2 or SLC27A2 or ACSL1 or ACSL6 or ACSL5. PMID 9784915.
- 5-oxo-6-trans-LTB4 + H+ + NADPH ⇌ 6,7-dihydro-5-oxo-LTB4 + NADP+ in the mitochondria. MAR01150, encoded by CYP3A43 or CYP2D6 or CYP3A5 or CYP2C18 or CYP2E1 or CYP2J2 or CYP19A1 or CYP1B1 or CYP2C9 or CYP2C8 or CYP1A1 or CYP1A2 or CYP4B1 or CYP2U1 or CYP3A4 or CYP3A7 or CYP2S1 or CYP4F11 or CYP4Z1 or CYP4F12 or CYP4X1 or CYP4F8 or CYP2B6 or CYP2F1 or CYP2A13 or CYP2A7 or CYP2A6.
- 6,7-dihydro-5-oxo-LTB4 + H+ + NADPH ⇌ 6,7-dihydro-LTB4 + NADP+ in the mitochondria. MAR01154 (EC 1.14.14.1), encoded by CYP3A43 or CYP2D6 or CYP3A5 or CYP2C18 or CYP2E1 or CYP2J2 or CYP19A1 or CYP1B1 or CYP2C9 or CYP2C8 or CYP1A1 or CYP1A2 or CYP4B1 or CYP2U1 or CYP3A4 or CYP3A7 or CYP2C19 or CYP2S1 or CYP4F11 or CYP4Z1 or CYP4F12 or CYP4X1 or CYP4F8 or CYP2B6 or CYP2F1 or CYP2A13 or CYP2A7 or CYP2A6. PMID 9694844.
- 6,7-dihydro-5-oxo-LTB4 + ATP + CoA → 5-oxo-12(R)-hydroxy-eicosa-(8E,10E,14Z)-trienoyl-CoA + AMP + PPi in the mitochondria. MAR01158 (EC 6.2.1.3), encoded by ACSL4 or ACSBG1 or ACSL3 or ACSBG2 or SLC27A2 or ACSL1 or ACSL6 or ACSL5. PMID 9784915.
- 5-oxo-12(R)-hydroxy-eicosa-(8E,10E,14Z)-trienoyl-CoA + O2 → 5-oxo-12(R)-hydroxy-eicosa-(2E,8E,10E,14Z)-tetraenoyl-CoA + H2O2 in the mitochondria. MAR01161 (EC 1.3.3.6), encoded by ACOX3 or ACOX1. PMID 7649996.
- 5-oxo-12(R)-hydroxy-eicosa-(2E,8E,10E,14Z)-tetraenoyl-CoA + H2O → 3(S),12(R)-dihydroxy-5-oxo-eicosa-(8E,10E,14Z)-trienoyl-CoA in the mitochondria. MAR01163 (EC 4.2.1.17), encoded by HADHA. PMID 7649996.
- 3(S),12(R)-dihydroxy-5-oxo-eicosa-(8E,10E,14Z)-trienoyl-CoA + NAD+ → 3,5-dioxo-12(R)-hydroxy-eicosa-(8E,10E,14Z)-trienoyl-CoA + H+ + NADH in the mitochondria. MAR01165 (EC 1.1.1.35, 1.1.1.211), encoded by HSD17B10 and HADHA and HADH. PMID 7649996.
- 3,5-dioxo-12(R)-hydroxy-eicosa-(8E,10E,14Z)-trienoyl-CoA + CoA → 3-oxo-10(R)-hydroxy-octadeca-(6E,8E,12Z)-trienoyl-CoA + acetyl-CoA in the mitochondria. MAR01167 (EC 2.3.1.16, 1.1.1.211), encoded by HADHA and HADHB and ACAA2. PMID 7649996.
- 3-oxo-10(R)-hydroxy-octadeca-(6E,8E,12Z)-trienoyl-CoA + H2O → 3-oxo-10(R)-hydroxy-octadeca-(6E,8E,12Z)-trienoate + CoA + H+ in the mitochondria. MAR01170 (EC 3.1.2.2), encoded by ACOT7 or ACOT2 or BAAT or ACOT4 or ACOT1 or ACOT6. PMID 11673457.
- 5-oxo-6-trans-LTB4 + H+ + NADPH ⇌ 6,7-dihydro-5-oxo-LTB4 + NADP+ in the endoplasmic reticulum. MAR01151, encoded by CYP3A43 or CYP2D6 or CYP3A5 or CYP2C18 or CYP2E1 or CYP2J2 or CYP19A1 or CYP1B1 or CYP2C9 or CYP2C8 or CYP1A1 or CYP1A2 or CYP4B1 or CYP2U1 or CYP3A4 or CYP3A7 or CYP2S1 or CYP4F11 or CYP4Z1 or CYP4F12 or CYP4X1 or CYP4F8 or CYP2B6 or CYP2F1 or CYP2A13 or CYP2A7 or CYP2A6.
- 6,7-dihydro-5-oxo-LTB4 + H+ + NADPH ⇌ 6,7-dihydro-LTB4 + NADP+ in the endoplasmic reticulum. MAR01155 (EC 1.14.14.1), encoded by CYP3A43 or CYP2D6 or CYP3A5 or CYP2C18 or CYP2E1 or CYP2J2 or CYP19A1 or CYP1B1 or CYP2C9 or CYP2C8 or CYP1A1 or CYP1A2 or CYP4B1 or CYP2U1 or CYP3A4 or CYP3A7 or CYP2C19 or CYP2S1 or CYP4F11 or CYP4Z1 or CYP4F12 or CYP4X1 or CYP4F8 or CYP2B6 or CYP2F1 or CYP2A13 or CYP2A7 or CYP2A6. PMID 9694844.
- 6,7-dihydro-5-oxo-LTB4 + ATP + CoA → 5-oxo-12(R)-hydroxy-eicosa-(8E,10E,14Z)-trienoyl-CoA + AMP + PPi in the endoplasmic reticulum. MAR01159 (EC 6.2.1.3), encoded by ACSL4 or ACSBG1 or ACSL3 or ACSBG2 or SLC27A2 or ACSL1 or ACSL6 or ACSL5. PMID 9784915.
- 5-oxo-6-trans-LTB4 + H+ + NADPH ⇌ 6,7-dihydro-5-oxo-LTB4 + NADP+ in the peroxisome. MAR01152, encoded by CYP3A43 or CYP2D6 or CYP3A5 or CYP2C18 or CYP2E1 or CYP2J2 or CYP19A1 or CYP1B1 or CYP2C9 or CYP2C8 or CYP1A1 or CYP1A2 or CYP4B1 or CYP2U1 or CYP3A4 or CYP3A7 or CYP2S1 or CYP4F11 or CYP4Z1 or CYP4F12 or CYP4X1 or CYP4F8 or CYP2B6 or CYP2F1 or CYP2A13 or CYP2A7 or CYP2A6.
- 6,7-dihydro-5-oxo-LTB4 + H+ + NADPH ⇌ 6,7-dihydro-LTB4 + NADP+ in the peroxisome. MAR01156 (EC 1.14.14.1), encoded by CYP3A43 or CYP2D6 or CYP3A5 or CYP2C18 or CYP2E1 or CYP2J2 or CYP19A1 or CYP1B1 or CYP2C9 or CYP2C8 or CYP1A1 or CYP1A2 or CYP4B1 or CYP2U1 or CYP3A4 or CYP3A7 or CYP2C19 or CYP2S1 or CYP4F11 or CYP4Z1 or CYP4F12 or CYP4X1 or CYP4F8 or CYP2B6 or CYP2F1 or CYP2A13 or CYP2A7 or CYP2A6. PMID 9694844.
- 6,7-dihydro-5-oxo-LTB4 + ATP + CoA → 5-oxo-12(R)-hydroxy-eicosa-(8E,10E,14Z)-trienoyl-CoA + AMP + PPi in the peroxisome. MAR01160 (EC 6.2.1.3), encoded by ACSL4 or ACSBG1 or ACSL3 or ACSBG2 or SLC27A2 or ACSL1 or ACSL6 or ACSL5. PMID 9784915.
- 5-oxo-12(R)-hydroxy-eicosa-(8E,10E,14Z)-trienoyl-CoA + FAD → 5-oxo-12(R)-hydroxy-eicosa-(2E,8E,10E,14Z)-tetraenoyl-CoA + FADH2 in the peroxisome. MAR01162 (EC 1.3.3.6), encoded by ACOX3 or ACOX1. PMID 7649996.
- 5-oxo-12(R)-hydroxy-eicosa-(2E,8E,10E,14Z)-tetraenoyl-CoA + H2O → 3(S),12(R)-dihydroxy-5-oxo-eicosa-(8E,10E,14Z)-trienoyl-CoA in the peroxisome. MAR01164 (EC 4.2.1.17), encoded by HADHA and EHHADH and ECI1 and ECI2. PMID 7649996.
- 3(S),12(R)-dihydroxy-5-oxo-eicosa-(8E,10E,14Z)-trienoyl-CoA + NAD+ → 3,5-dioxo-12(R)-hydroxy-eicosa-(8E,10E,14Z)-trienoyl-CoA + H+ + NADH in the peroxisome. MAR01166 (EC 1.1.1.35, 1.1.1.211), encoded by ACAA1 and EHHADH and HSD17B4. PMID 7649996.
- 3,5-dioxo-12(R)-hydroxy-eicosa-(8E,10E,14Z)-trienoyl-CoA + CoA → 3-oxo-10(R)-hydroxy-octadeca-(6E,8E,12Z)-trienoyl-CoA + acetyl-CoA in the peroxisome. MAR01168 (EC 2.3.1.16), encoded by ACAA1 and MYO5B. PMID 7649996.
- 3-oxo-10(R)-hydroxy-octadeca-(6E,8E,12Z)-trienoyl-CoA + H2O → 3-oxo-10(R)-hydroxy-octadeca-(6E,8E,12Z)-trienoate + CoA + H+ in the peroxisome. MAR01171 (EC 3.1.2.2), encoded by ACOT7 or ACOT2 or BAAT or ACOT4 or ACOT1 or ACOT6. PMID 11673457.
- 5-oxo-(6E)-12-epi-LTB4 ⇌ 5-oxo-12-HETE in the cytosol. MAR01186, no gene assigned. PMID 1326548, 7929234.
- 5-oxo-(6E)-12-epi-LTB4 + H+ + NADPH ⇌ 6-trans-12-epi-LTB4 + NADP+ in the cytosol. MAR01190 (EC 1.1.1.184), encoded by DHRS4 or CBR1 or CBR3. PMID 9694844.
- 5-oxo-(6E)-12-epi-LTB4 + H+ + NADPH ⇌ 6-trans-12-epi-LTB4 + NADP+ in the mitochondria. MAR01191 (EC 1.1.1.184), encoded by DHRS4 or CBR1 or CBR3. PMID 9694844.
- 5-oxo-(6E)-12-epi-LTB4 + H+ + NADPH ⇌ 6-trans-12-epi-LTB4 + NADP+ in the peroxisome. MAR01192 (EC 1.1.1.184), encoded by DHRS4 or CBR1 or CBR3. PMID 9694844.
- 5-oxo-(6E)-12-epi-LTB4 + H+ + NADPH ⇌ 6,7-dihydro-5-oxo-12-epi-LTB4 + NADP+ in the cytosol. MAR01193 (EC 1.14.14.1), encoded by CYP3A43 or CYP2D6 or CYP3A5 or CYP2C18 or CYP2E1 or CYP2J2 or CYP19A1 or CYP1B1 or CYP2C9 or CYP2C8 or CYP1A1 or CYP1A2 or CYP4B1 or CYP2U1 or CYP3A4 or CYP3A7 or CYP2C19 or CYP2S1 or CYP4F11 or CYP4Z1 or CYP4F12 or CYP4X1 or CYP4F8 or CYP2B6 or CYP2F1 or CYP2A13 or CYP2A7 or CYP2A6. PMID 9694844.
- 6,7-dihydro-12-epi-LTB4 + NADP+ ⇌ 6,7-dihydro-5-oxo-12-epi-LTB4 + H+ + NADPH in the cytosol. MAR01197, no gene assigned.
- 6,7-dihydro-5-oxo-12-epi-LTB4 + ATP + CoA → 5-oxo-12(S)-hydroxy-eicosa-(8E,10E,14Z)-trienoyl-CoA + AMP + PPi in the cytosol. MAR01200 (EC 6.2.1.3), encoded by ACSL4 or ACSBG1 or ACSL3 or ACSBG2 or SLC27A2 or ACSL1 or ACSL6 or ACSL5. PMID 9784915.
- 5-oxo-(6E)-12-epi-LTB4 + H+ + NADPH ⇌ 6,7-dihydro-5-oxo-12-epi-LTB4 + NADP+ in the mitochondria. MAR01194 (EC 1.14.14.1), encoded by CYP3A43 or CYP2D6 or CYP3A5 or CYP2C18 or CYP2E1 or CYP2J2 or CYP19A1 or CYP1B1 or CYP2C9 or CYP2C8 or CYP1A1 or CYP1A2 or CYP4B1 or CYP2U1 or CYP3A4 or CYP3A7 or CYP2C19 or CYP2S1 or CYP4F11 or CYP4Z1 or CYP4F12 or CYP4X1 or CYP4F8 or CYP2B6 or CYP2F1 or CYP2A13 or CYP2A7 or CYP2A6. PMID 9694844.
- 6,7-dihydro-12-epi-LTB4 + NADP+ ⇌ 6,7-dihydro-5-oxo-12-epi-LTB4 + H+ + NADPH in the mitochondria. MAR01198, no gene assigned.
- 6,7-dihydro-5-oxo-12-epi-LTB4 + ATP + CoA → 5-oxo-12(S)-hydroxy-eicosa-(8E,10E,14Z)-trienoyl-CoA + AMP + PPi in the mitochondria. MAR01201 (EC 6.2.1.3), encoded by ACSL4 or ACSBG1 or ACSL3 or ACSBG2 or SLC27A2 or ACSL1 or ACSL6 or ACSL5. PMID 9784915.
- 5-oxo-12(S)-hydroxy-eicosa-(8E,10E,14Z)-trienoyl-CoA + O2 → 5-oxo-12(S)-hydroxy-eicosa-(2E,8E,10E,14Z)-tetraenoyl-CoA + H2O2 in the mitochondria. MAR01204 (EC 1.3.3.6), encoded by ACOX3 or ACOX1. PMID 7649996.
- 5-oxo-12(S)-hydroxy-eicosa-(2E,8E,10E,14Z)-tetraenoyl-CoA + H2O → 3(S),12(S)-dihydroxy-5-oxo-eicosa-(8E,10E,14Z)-trienoyl-CoA in the mitochondria. MAR01206 (EC 4.2.1.17), encoded by HADHA. PMID 7649996.
- 3(S),12(S)-dihydroxy-5-oxo-eicosa-(8E,10E,14Z)-trienoyl-CoA + NAD+ → 3,5-dioxo-12(S)-hydroxy-eicosa-(8E,10E,14Z)-trienoyl-CoA + H+ + NADH in the mitochondria. MAR01208 (EC 1.1.1.35, 1.1.1.211), encoded by HSD17B10 and HADHA and HADH. PMID 7649996.
- 3,5-dioxo-12(S)-hydroxy-eicosa-(8E,10E,14Z)-trienoyl-CoA + CoA → 3-oxo-10(S)-hydroxy-octadeca-(6E,8E,12Z)-trienoyl-CoA + acetyl-CoA in the mitochondria. MAR01210 (EC 2.3.1.16, 1.1.1.211), encoded by HADHA and HADHB and ACAA2. PMID 7649996.
- 3-oxo-10(S)-hydroxy-octadeca-(6E,8E,12Z)-trienoyl-CoA + H2O → 3-oxo-10(S)-hydroxy-octadeca-(6E,8E,12Z)-trienoate + CoA + H+ in the mitochondria. MAR01212 (EC 3.1.2.2), encoded by ACOT7 or ACOT2 or BAAT or ACOT4 or ACOT1 or ACOT6. PMID 11673457.
- 5-oxo-(6E)-12-epi-LTB4 + H+ + NADPH ⇌ 6,7-dihydro-5-oxo-12-epi-LTB4 + NADP+ in the endoplasmic reticulum. MAR01195 (EC 1.14.14.1), encoded by CYP3A43 or CYP2D6 or CYP3A5 or CYP2C18 or CYP2E1 or CYP2J2 or CYP19A1 or CYP1B1 or CYP2C9 or CYP2C8 or CYP1A1 or CYP1A2 or CYP4B1 or CYP2U1 or CYP3A4 or CYP3A7 or CYP2C19 or CYP2S1 or CYP4F11 or CYP4Z1 or CYP4F12 or CYP4X1 or CYP4F8 or CYP2B6 or CYP2F1 or CYP2A13 or CYP2A7 or CYP2A6. PMID 9694844.
- 6,7-dihydro-5-oxo-12-epi-LTB4 + ATP + CoA → 5-oxo-12(S)-hydroxy-eicosa-(8E,10E,14Z)-trienoyl-CoA + AMP + PPi in the endoplasmic reticulum. MAR01202 (EC 6.2.1.3), encoded by ACSL4 or ACSBG1 or ACSL3 or ACSBG2 or SLC27A2 or ACSL1 or ACSL6 or ACSL5. PMID 9784915.
- 5-oxo-(6E)-12-epi-LTB4 + H+ + NADPH ⇌ 6,7-dihydro-5-oxo-12-epi-LTB4 + NADP+ in the peroxisome. MAR01196 (EC 1.14.14.1), encoded by CYP3A43 or CYP2D6 or CYP3A5 or CYP2C18 or CYP2E1 or CYP2J2 or CYP19A1 or CYP1B1 or CYP2C9 or CYP2C8 or CYP1A1 or CYP1A2 or CYP4B1 or CYP2U1 or CYP3A4 or CYP3A7 or CYP2C19 or CYP2S1 or CYP4F11 or CYP4Z1 or CYP4F12 or CYP4X1 or CYP4F8 or CYP2B6 or CYP2F1 or CYP2A13 or CYP2A7 or CYP2A6. PMID 9694844.
- 6,7-dihydro-12-epi-LTB4 + NADP+ ⇌ 6,7-dihydro-5-oxo-12-epi-LTB4 + H+ + NADPH in the peroxisome. MAR01199, no gene assigned.
- 6,7-dihydro-5-oxo-12-epi-LTB4 + ATP + CoA → 5-oxo-12(S)-hydroxy-eicosa-(8E,10E,14Z)-trienoyl-CoA + AMP + PPi in the peroxisome. MAR01203 (EC 6.2.1.3), encoded by ACSL4 or ACSBG1 or ACSL3 or ACSBG2 or SLC27A2 or ACSL1 or ACSL6 or ACSL5. PMID 9784915.
- 5-oxo-12(S)-hydroxy-eicosa-(8E,10E,14Z)-trienoyl-CoA + FAD → 5-oxo-12(S)-hydroxy-eicosa-(2E,8E,10E,14Z)-tetraenoyl-CoA + FADH2 in the peroxisome. MAR01205 (EC 1.3.3.6), encoded by ACOX3 or ACOX1. PMID 7649996.
- 5-oxo-12(S)-hydroxy-eicosa-(2E,8E,10E,14Z)-tetraenoyl-CoA + H2O → 3(S),12(S)-dihydroxy-5-oxo-eicosa-(8E,10E,14Z)-trienoyl-CoA in the peroxisome. MAR01207 (EC 4.2.1.17), encoded by HADHA and EHHADH and ECI1 and ECI2. PMID 7649996.
- 3(S),12(S)-dihydroxy-5-oxo-eicosa-(8E,10E,14Z)-trienoyl-CoA + NAD+ → 3,5-dioxo-12(S)-hydroxy-eicosa-(8E,10E,14Z)-trienoyl-CoA + H+ + NADH in the peroxisome. MAR01209 (EC 1.1.1.35, 1.1.1.211), encoded by ACAA1 and EHHADH and HSD17B4. PMID 7649996.
- 3,5-dioxo-12(S)-hydroxy-eicosa-(8E,10E,14Z)-trienoyl-CoA + CoA → 3-oxo-10(S)-hydroxy-octadeca-(6E,8E,12Z)-trienoyl-CoA + acetyl-CoA in the peroxisome. MAR01211 (EC 2.3.1.16), encoded by ACAA1 and MYO5B. PMID 7649996.
- 3-oxo-10(S)-hydroxy-octadeca-(6E,8E,12Z)-trienoyl-CoA + H2O → 3-oxo-10(S)-hydroxy-octadeca-(6E,8E,12Z)-trienoate + CoA + H+ in the peroxisome. MAR01213 (EC 3.1.2.2), encoded by ACOT7 or ACOT2 or BAAT or ACOT4 or ACOT1 or ACOT6. PMID 11673457.
- 10,11-dihydro-LTB4 + H+ + NADPH + O2 → 20-OH-10,11-dihydro-LTB4 + H2O + NADP+ in the endoplasmic reticulum. MAR01235 (EC 1.14.13.30), encoded by CYP4F11 or CYP4F22 or CYP4F2 or CYP4F8 or CYP4F3. PMID 9862787, 8244977.
- 20-OH-10,11-dihydro-LTB4 + H+ + NADPH + O2 → 10,11-dihydro-20-dihydroxy-LTB4 + H2O + NADP+ in the endoplasmic reticulum. MAR01237 (EC 1.14.13.30), encoded by CYP4F11 or CYP4F22 or CYP4F2 or CYP4F8 or CYP4F3. PMID 9862787, 8244977.
- 10,11-dihydro-20-dihydroxy-LTB4 + H+ + NADPH + O2 → 10,11-dihydro-20-trihydroxy-LTB4 + H2O + NADP+ in the endoplasmic reticulum. MAR01239 (EC 1.14.13.30), encoded by CYP4F11 or CYP4F22 or CYP4F2 or CYP4F8 or CYP4F3. PMID 9862787, 8244977.
- 20-COOH-10,11-dihydro-LTB4 + NADP+ → 20-COOH-LTB4 + H+ + NADPH in the mitochondria. MAR01245 (EC 1.1.1.184), encoded by DHRS4 or CBR1 or CBR3. PMID 9862787, 8847485.
- 20-COOH-LTB4 + CoA + FAD + H2O + NAD+ → 18-COOH-LTB4 + acetyl-CoA + FADH2 + H+ + NADH in the mitochondria. MAR01247, no gene assigned.
- 20-COOH-LTB4 + ATP + CoA → 20-CoA-20-oxo-LTB4 + AMP + PPi in the mitochondria. MAR01249 (EC 6.2.1.3), encoded by ACSL4 or ACSBG1 or ACSL3 or ACSBG2 or SLC27A2 or ACSL1 or ACSL6 or ACSL5. PMID 9784915.
- 20-CoA-20-oxo-LTB4 + O2 → (18E)-20-oxo-20-CoA-LTB4 + H2O2 in the mitochondria. MAR01253 (EC 1.3.3.6), encoded by ACOX3 or ACOX1. PMID 12054595.
- (18E)-20-oxo-20-CoA-LTB4 + H2O → 20-CoA-20-oxo-18r-hydroxy-LTB4 in the mitochondria. MAR01255 (EC 4.2.1.17), encoded by HADHA. PMID 12054595.
- 20-CoA-20-oxo-18r-hydroxy-LTB4 + NAD+ → 18,20-dioxo-20-CoA-LTB4 + H+ + NADH in the mitochondria. MAR01257 (EC 1.1.1.35, 1.1.1.211), encoded by HSD17B10 and HADHA and HADH. PMID 12054595.
- 18,20-dioxo-20-CoA-LTB4 + CoA → 18-CoA-18-oxo-dinor-LTB4 + acetyl-CoA in the mitochondria. MAR01259 (EC 2.3.1.16, 1.1.1.211), encoded by HADHA and HADHB and ACAA2. PMID 12054595.
- 18-CoA-18-oxo-dinor-LTB4 + H2O → CoA + H+ + omega-carboxy-trinor-LTB4 in the mitochondria. MAR01261 (EC 3.1.2.2), encoded by ACOT7 or ACOT2 or BAAT or ACOT4 or ACOT1 or ACOT6. PMID 11673457.
- 20-COOH-10,11-dihydro-LTB4 + NADP+ → 20-COOH-LTB4 + H+ + NADPH in the peroxisome. MAR01246 (EC 1.1.1.184), encoded by DHRS4 or CBR1 or CBR3. PMID 9862787, 8847485.
- 20-COOH-LTB4 + ATP + CoA → 20-CoA-20-oxo-LTB4 + AMP + PPi in the peroxisome. MAR01251 (EC 6.2.1.3), encoded by ACSL4 or ACSBG1 or ACSL3 or ACSBG2 or SLC27A2 or ACSL1 or ACSL6 or ACSL5. PMID 9784915.
- 20-CoA-20-oxo-LTB4 + FAD → (18E)-20-oxo-20-CoA-LTB4 + FADH2 in the peroxisome. MAR01254 (EC 1.3.3.6), encoded by ACOX3 or ACOX1. PMID 12054595.
- (18E)-20-oxo-20-CoA-LTB4 + H2O → 20-CoA-20-oxo-18r-hydroxy-LTB4 in the peroxisome. MAR01256 (EC 4.2.1.17), encoded by HADHA and EHHADH and ECI1 and ECI2. PMID 12054595.
- 20-CoA-20-oxo-18r-hydroxy-LTB4 + NAD+ → 18,20-dioxo-20-CoA-LTB4 + H+ + NADH in the peroxisome. MAR01258 (EC 1.1.1.35, 1.1.1.211), encoded by ACAA1 and EHHADH and HSD17B4. PMID 12054595.
- 18,20-dioxo-20-CoA-LTB4 + CoA → 18-CoA-18-oxo-dinor-LTB4 + acetyl-CoA in the peroxisome. MAR01260 (EC 2.3.1.16), encoded by ACAA1 and MYO5B. PMID 12054595.
- 18-CoA-18-oxo-dinor-LTB4 + H2O → CoA + H+ + omega-carboxy-trinor-LTB4 in the peroxisome. MAR01262 (EC 3.1.2.2), encoded by ACOT7 or ACOT2 or BAAT or ACOT4 or ACOT1 or ACOT6. PMID 11673457.
- 20-COOH-LTB4 + ATP + CoA → 20-CoA-20-oxo-LTB4 + AMP + PPi in the endoplasmic reticulum. MAR01250 (EC 6.2.1.3), encoded by ACSL4 or ACSBG1 or ACSL3 or ACSBG2 or SLC27A2 or ACSL1 or ACSL6 or ACSL5. PMID 9784915.
- 10,11-dihydro-LTB4 + ATP + CoA → 10,11-dihydro-LTB4-CoA + AMP + PPi in the endoplasmic reticulum. MAR01265 (EC 6.2.1.3), encoded by ACSL4 or ACSBG1 or ACSL3 or ACSBG2 or SLC27A2 or ACSL1 or ACSL6 or ACSL5. PMID 9784915.
- H+ + leukotriene E4 + NADPH + O2 → 20-hydroxy-LTE4 + H2O + NADP+ in the peroxisome. (7E,9E,11Z,14Z)-(5S,6R)-6-(cystein-S-yl)-5-hydroxyicosa-7,9,11,14-tetraenoate,NADPH:oxygen oxidoreductase (20-hydroxylating) (EC 1.14.13.34), no gene assigned. PMID 12054595.
- 20-hydroxy-LTE4 + NAD+ → 20-oxo-LTE4 + H+ + NADH in the peroxisome. MAR01288 (EC 1.1.1.1), encoded by ADHFE1 or ADH6 or ADH1A or ADH7 or ADH1B or ADH5 or ADH4 or ADH1C. PMID 12054595.
- 20-oxo-LTE4 + H2O + NAD+ → 20-COOH-LTE4 + 2 H+ + NADH in the peroxisome. MAR01289 (EC 1.2.1.3), encoded by ALDH3A2 or ALDH2 or ALDH1B1 or ALDH9A1 or ALDH7A1. PMID 12054595.
- 20-COOH-LTE4 + ATP + CoA → 20-COOH-LTE4-CoA + AMP + PPi in the peroxisome. MAR01290 (EC 6.2.1.3), encoded by ACSL4 or ACSBG1 or ACSL3 or ACSBG2 or SLC27A2 or ACSL1 or ACSL6 or ACSL5. PMID 9784915.
- 20-COOH-LTE4-CoA + FAD → (18E)-20-oxo-20-CoA-LTE4 + FADH2 in the peroxisome. MAR01291 (EC 1.3.3.6), encoded by ACOX3 or ACOX1. PMID 12054595.
- (18E)-20-oxo-20-CoA-LTE4 + H2O → 18(R)-hydroxy-20-oxo-20-CoA-LTE4 in the peroxisome. MAR01292 (EC 4.2.1.17), encoded by HADHA and EHHADH and ECI1 and ECI2. PMID 12054595.
- 18(R)-hydroxy-20-oxo-20-CoA-LTE4 + NAD+ → 20-COOH-18-oxo-LTE4-CoA + H+ + NADH in the peroxisome. MAR01293 (EC 1.1.1.35, 1.1.1.211), encoded by ACAA1 and EHHADH and HSD17B4. PMID 12054595, 12054595.
- 20-COOH-18-oxo-LTE4-CoA + CoA → acetyl-CoA + omega-COOH-dinor-LTE4-CoA in the peroxisome. MAR01294 (EC 2.3.1.16), encoded by ACAA1 and MYO5B. PMID 12054595.
- 18-COOH-LTE4 + CoA + H+ ⇌ H2O + omega-COOH-dinor-LTE4-CoA in the peroxisome. MAR01295 (EC 3.1.2.2), encoded by ACOT7 or ACOT2 or BAAT or ACOT4 or ACOT1 or ACOT6. PMID 11673457.
- FAD + omega-COOH-dinor-LTE4-CoA → 18-COOH-(16E)-dinor-LTE5-CoA + FADH2 in the peroxisome. MAR01296 (EC 1.3.3.6), encoded by ACAA1 or ACOX3 or ACOX1 or ACOX2. PMID 12054595.
- 18-COOH-(15E)-dinor-LTE4-CoA + NADP+ ⇌ 18-COOH-(16E)-dinor-LTE5-CoA + H+ + NADPH in the peroxisome. MAR01297 (EC 1.3.1.34), encoded by DECR2. PMID 12054595.
- 16e-18-oxo-18-CoA-dinor-LTE4 ⇌ 18-COOH-(15E)-dinor-LTE4-CoA in the peroxisome. MAR01298 (EC 5.3.3.8), encoded by HADHA and EHHADH and ECI1 and ECI2. PMID 12054595.
- 16e-18-oxo-18-CoA-dinor-LTE4 + H2O → 16(S)-hydroxy-18-oxo-18-CoA-LTE4 in the peroxisome. MAR01299 (EC 4.2.1.17), encoded by HADHA and EHHADH and ECI1 and ECI2. PMID 12054595.
- 16(S)-hydroxy-18-oxo-18-CoA-LTE4 + NAD+ → 16,18-oxo-18-CoA-dinor-LTE4 + H+ + NADH in the peroxisome. MAR01300 (EC 1.1.1.35, 1.1.1.211), encoded by ACAA1 and EHHADH and HSD17B4. PMID 12054595, 12054595.
- 16e-18-oxo-18-CoA-dinor-LTE4 + CoA + H2O → acetyl-CoA + 5 H+ + omega-COOH-tetranor-LTE3-CoA in the peroxisome. MAR01301 (EC 2.3.1.16), encoded by ACAA1 and MYO5B.
- H+ + H2O + omega-COOH-tetranor-LTE3-CoA → CoA + omega-COOH-tetranor-LTE3 in the peroxisome. MAR01302 (EC 3.1.2.27, 2.3.1.65), encoded by ACOT8 or BAAT.
- FAD + 3 H+ + omega-COOH-tetranor-LTE3-CoA → (13E)-tetranor-16-oxo-16-CoA-LTE4 + FADH2 in the peroxisome. MAR01303 (EC 1.3.3.6), encoded by ACOX3 or ACOX1.
- (13E)-tetranor-16-oxo-16-CoA-LTE4 + H2O → (13E)-tetranor-16-carboxy-LTE4 + CoA + H+ in the peroxisome. MAR01304 (EC 3.1.2.2), encoded by ACOT7 or ACOT2 or BAAT or ACOT4 or ACOT1 or ACOT6. PMID 11673457.

Genes: LTA4H, RNPEP, LTC4S, GGT5, GGT1, GGTLC2, GGT7, GGTLC1, GGT6, DPEP1, DPEP3, DPEP2, ZDHHC6, HHAT, LPCAT2, NAT14, SH3GLB1, ZDHHC8, PNPLA3, NAA10, PORCN, ZDHHC15, PLA2G15, ZDHHC2, YKT6, NAT9, NAA40, LPCAT3, NAA50, NAA60, LPGAT1, MBOAT7, PLAAT2, NAT10, ZDHHC4, ESCO1, MBOAT2, NAT8, LPCAT1, ZDHHC7, ZDHHC5, ZDHHC1, ZDHHC12, ZDHHC3, ZDHHC19, NAT16, ZDHHC16, ESCO2, MBOAT1, LCLAT1, NAA20, ZDHHC24, ZDHHC14, ZDHHC21, LPCAT4, ZDHHC13, ZDHHC22, MBOAT4, ZDHHC20, DGAT2L6, ZDHHC23, SATL1, ZDHHC17, ZDHHC9, ZDHHC11, GLYATL3, ZDHHC18, ZDHHC11B, NAA80, ALOX5, ALOX12, HPGD, HSD17B14, HSD3B7, DHRS2, HTATIP2, RDH10, MDH1B, RDH12, CBR4, CTBP1, RDH13, BDH2, HSD11B1L, SDR9C7, SDR16C5, HSD11B2, SDR42E2, SDR42E1, WWOX, AKR1C1, ADH5, AKR1B10, HSD17B11, AKR1C4, HSD17B8, AKR1B15, RDH14, DHRS4, CBR1, CBR3, CYP4F11, CYP4F22, CYP4F2, CYP4F8, CYP4F3, MGST1, GSTO2, GSTP1, MGST2, GSTZ1, GSTT2B, GSTM1, GSTM5, GSTM3, MGST3, PTGES, GSTO1, HPGDS, GSTM4, GSTA4, GSTA3, GSTA5, GSTK1, GSTM2, GSTA1, GSTA2, ADHFE1, ADH6, ADH1A, ADH7, ADH1B, ADH4, ADH1C, ALDH3A2, ALDH2, ALDH1B1, ALDH9A1, ALDH7A1, CYP3A43, CYP2D6, CYP3A5, CYP2C18, CYP2E1, CYP2J2, CYP19A1, CYP1B1, CYP2C9, CYP2C8, CYP1A1, CYP1A2, CYP4B1, CYP2U1, CYP3A4, CYP3A7, CYP2S1, CYP4Z1, CYP4F12, CYP4X1, CYP2B6, CYP2F1, CYP2A13, CYP2A7, CYP2A6, CYP2C19, ACSL4, ACSBG1, ACSL3, ACSBG2, SLC27A2, ACSL1, ACSL6, ACSL5, ACOX3, ACOX1, HADHA, EHHADH, ECI1, ECI2, HSD17B10, HADH, ACAA1, HSD17B4, HADHB, ACAA2, MYO5B, ACOT7, ACOT2, BAAT, ACOT4, ACOT1, ACOT6, PTGR1, HSD17B12, TECRL, ACOX2, DECR2, ACOT8, GGTLC3